One subsystem of GCF_000160535.1 (canc1993/cheshire-gapfilling), a genome-scale metabolic model of an organism or community that the file does not name: 28 reactions and 5 genes.
The model file names no subsystems; reactions are grouped by the subsystem or pathway that their identifiers have in BiGG, VMH, KEGG or MetaCyc, so a group may be only a fragment of its pathway.

- 1,4-alpha-D-glucan [extracellular space] => 1,4-alpha-D-glucan [periplasm]. 1,4-alpha-D-glucan transport via diffusion (extracellular to periplasm) irreversible (EC 2.4.1.161), no gene assigned.
- 2-Dehydro-D-gluconate [extracellular space] <=> 2-Dehydro-D-gluconate [periplasm]. Ketogluconate transport via diffusion  extracellular to periplasm, no gene assigned.
- 3-Methylbutanoic acid [extracellular space] <=> 3-Methylbutanoic acid [periplasm]. 3-methylbutanoic acid transport via diffusion (extracellular to periplasm), encoded by WP_007173614.1.
- 4-Hydroxybenzaldehyde [extracellular space] <=> 4-Hydroxybenzaldehyde [periplasm]. 4-hydroxybenzaldehyde transport via diffusion (extracellular to periplasm), encoded by WP_007173614.1.
- 4-Hydroxybenzoate [extracellular space] <=> 4-Hydroxybenzoate [periplasm]. 4-Hydroxybenzoate transport (extracellular), encoded by WP_007173614.1.
- Arsenate [extracellular space] <=> Arsenate [periplasm]. Arsenate transporter (extracellular to periplasm), encoded by WP_007173614.1.
- Butanol [extracellular space] <=> Butanol [periplasm]. Butanol transport via diffusion (extracellular to periplasm), encoded by WP_007173614.1.
- Chloramphenicol [periplasm] + H+ [periplasm] => H+ [cytosol] + Chloramphenicol [extracellular space]. Chloramphenicol transport via TolC system, encoded by WP_007174363.1.
- Chromate [extracellular space] <=> Chromate [periplasm]. Cromate transport via diffusion (extracellular to periplasm), encoded by WP_007173614.1.
- Doxorubicin [periplasm] + H+ [periplasm] => H+ [cytosol] + Doxorubicin [extracellular space]. Doxorubicin transport via TolC system, encoded by WP_007174363.1.
- Fe(III)dicitrate [extracellular space] + H+ [periplasm] => H+ [cytosol] + Fe(III)dicitrate [periplasm]. Ferric-dicitrate transport via ton system (extracellular), encoded by G_WP_007173434_1 or WP_044123240.1.
- Ferric 2,3-dihydroxybenzoylserine [extracellular space] + H+ [periplasm] => H+ [cytosol] + Ferric 2,3-dihydroxybenzoylserine [periplasm]. Ferric 2,3-dihydroxybenzoylserine transport via ton system (extracellular), encoded by WP_156777826.1.
- Fe-enterobactin [extracellular space] + H+ [periplasm] => H+ [cytosol] + Fe-enterobactin [periplasm]. Fe-enterobactin transport via ton system (extracellular), no gene assigned.
- Fusidic acid [periplasm] + H+ [periplasm] => H+ [cytosol] + Fusidic acid [extracellular space]. Fusidic acid transport via TolC system, encoded by WP_007174363.1.
- Guanine [extracellular space] <=> Guanine [periplasm]. Guanine transport via diffusion (extracellular to periplasm), encoded by WP_007173614.1.
- Isobutyrate [extracellular space] <=> Isobutyrate [periplasm]. Isobutyrate transport via diffusion (extracellular to periplasm), encoded by WP_007173614.1.
- Maltose [extracellular space] => Maltose [periplasm]. MaltoseMaltotriose transport via diffusion (extracellular to periplasm) irreversible, no gene assigned.
- H+ [periplasm] + Minocycline [periplasm] => H+ [cytosol] + Minocycline [extracellular space]. Minocycline transport via TolC system, encoded by WP_007174363.1.
- Nitrogen [extracellular space] <=> Nitrogen [periplasm]. Nitrogen exchange, diffusion (extra-organism to periplasm), encoded by WP_007173614.1.
- Oxalate [extracellular space] <=> Oxalate [periplasm]. Oxalate:Formate antiporter (extracellular to periplasm), encoded by WP_007173614.1.
- Protoheme [periplasm] => Protoheme [extracellular space]. Protoheme transport irreversible out via diffusion (periplasm to extracellular), no gene assigned.
- H+ [periplasm] + Salmochelin-S4-Fe-III [extracellular space] => H+ [cytosol] + Salmochelin-S4-Fe-III [periplasm]. Salmochelin S4 Fe III transport via ton system extracellular, encoded by WP_156777826.1.
- Toluene [extracellular space] <=> Toluene [periplasm]. Toluene  outer membrane porin transport, encoded by WP_007173614.1.
- H+ [periplasm] + Tetracycline [periplasm] => H+ [cytosol] + Tetracycline [extracellular space]. Tetracycline transport via TolC system, encoded by WP_007174363.1.
- Novobiocin [extracellular space] <=> Novobiocin [periplasm]. Novobiocin transport via diffusion (extracellular to periplasm), spontaneous (no gene).
- H+ [periplasm] + Novobiocin [periplasm] => H+ [cytosol] + Novobiocin [extracellular space]. Novobiocin transport via TolC system, encoded by WP_007174363.1.
- Rifampin [extracellular space] <=> Rifampin [periplasm]. Rifampin transport via diffusion (extracellular to periplasm), spontaneous (no gene).
- H+ [periplasm] + Rifampin [periplasm] => H+ [cytosol] + Rifampin [extracellular space]. Rifampin transport via TolC system, encoded by WP_007174363.1.

Genes: WP_007173614.1, WP_007174363.1, G_WP_007173434_1, WP_044123240.1, WP_156777826.1

Subsystem: Transport, Outer Membrane